Cardiolipin Biosynthesis CL(i-12:0/14:0/i-14:0/i-19:0) (SMP0231142)

Organism: Homo sapiens
Category: Metabolite Pathway / Metabolic

Description:
Cardiolipin (CL) is an important component of the inner mitochondrial membrane where it constitutes about 20% of the total lipid composition. It is essential for the optimal function of numerous enzymes that are involved in mitochondrial energy metabolism (Wikipedia). Cardiolipin biosynthesis occurs mainly in the mitochondria, but there also exists an alternative synthesis route for CDP-diacylglycerol that takes place in the endoplasmic reticulum. This second route may supplement this pathway. All membrane-localized enzymes are coloured dark green in the image. First, dihydroxyacetone phosphate (or glycerone phosphate) from glycolysis is used by the cytosolic enzyme glycerol-3-phosphate dehydrogenase [NAD(+)] to synthesize sn-glycerol 3-phosphate. Second, the mitochondrial outer membrane enzyme glycerol-3-phosphate acyltransferase esterifies an acyl-group to the sn-1 position of sn-glycerol 3-phosphate to form 1-acyl-sn-glycerol 3-phosphate (lysophosphatidic acid or LPA). Third, the enzyme 1-acyl-sn-glycerol-3-phosphate acyltransferase converts LPA into phosphatidic acid (PA or 1,2-diacyl-sn-glycerol 3-phosphate) by esterifying an acyl-group to the sn-2 position of the glycerol backbone. PA is then transferred to the inner mitochondrial membrane to continue cardiolipin synthesis. Fourth, magnesium-dependent phosphatidate cytidylyltransferase catalyzes the conversion of PA into CDP-diacylglycerol. Fifth, CDP-diacylglycerol--glycerol-3-phosphate 3-phosphatidyltransferase synthesizes phosphatidylglycerophosphate (PGP). Sixth, phosphatidylglycerophosphatase and protein-tyrosine phosphatase dephosphorylates PGP to form phosphatidylglycerol (PG). Last, cardiolipin synthase catalyzes the synthesis of cardiolipin by transferring a phosphatidyl group from a second CDP-diacylglycerol to PG. It requires a divalent metal cation cofactor.

Reactions among these elements:
1. Dihydroxyacetone phosphate + NADH => Glycerol 3-phosphate + NAD; catalyst: Glycerol-3-phosphate dehydrogenase [NAD(+)], cytoplasmic (GPD1)
2. Isododecanoyl-CoA + Glycerol 3-phosphate => Coenzyme A + LysoPA(i-12:0/0:0); catalyst: Glycerol-3-phosphate acyltransferase (GPAM)

Proteins:
Glycerol-3-phosphate dehydrogenase [NAD(+)], cytoplasmic (GPD1, P21695); 1-Acyl-sn-glycerol-3-phosphate acyltransferase epsilon (AGPAT5, Q9NUQ2); Phosphatidate cytidylyltransferase 2 (CDS2, O95674); CDP-diacylglycerol--glycerol-3-phosphate 3-phosphatidyltransferase, mitochondrial (PGS1, Q32NB8); Phosphatidylglycerophosphatase and protein-tyrosine phosphatase 1 (PTPMT1, Q8WUK0); Cardiolipin synthase (CRLS1, Q9UJA2)

Metabolites:
CDP-DG(i-14:0/i-19:0); Cytidine monophosphate; Cytidine triphosphate; Dihydroxyacetone phosphate; Glycerol 3-phosphate; Isododecanoyl-CoA; LysoPA(i-12:0/0:0); NAD; NADH; PG(16:0/16:0); Tetradecanoyl-CoA 

References:
PMID 16678169, PMID 21173190, PMID 22409430, PMID 18238778, PMID 16460752, PMID 24549054, PMID 7772607, PMID 14702039, PMID 17974005